Cardiolipin Biosynthesis CL(12:0/18:1(11Z)/18:1(11Z)/24:0) (SMP0007107, PW007965)

Organism: Saccharomyces cerevisiae
Category: Metabolite Pathway / Metabolic

Summary
The biosynthesis of cardiolipin (CL) begins in the endoplasmic reticulum. Glycerone phosphate interacts with an NADPH resulting in the release of NADP and glycerol 3-phosphate. Glycerol 3-phosphate reacts with glycerol-3-phosphate O-acyltransferase resulting in the release of 1-acyl-sn-glycerol 3-phosphate (lysophosphatidic acid or LysoPA). The resulting compound reacts with an acyl-CoA via lysophosphatidate acyltransferase, resulting in the release of a phosphatidic acid (PA or 1,2-diacyl-sn-glycerol 3-phosphate). Phosphatidic acid is transported to the mitochondrial outer membrane. Once in, it gets transported into the mitochondrial inner membrane. The phosphatidic acid reacts with cytidine triphosphate through a phosphatidate cytidyltransferase resulting in the release of a CDP-diacylglycerol (CDP-DG). The resulting compound reacts with a glycerol 3-phosphate through a CDP-diacylglycerol-glycerol-3-phosphate 3-phosphatidyltransferase resulting in the release of cytidine monophosphate and phosphatidylglycerophosphate (PGP). PGP reacts with phosphatidylglycerophosphatase GEP4 resulting in the release of phosphatidylglycerol (PG). PG reacts with a CDP-DG through a cardiolipin synthase resulting in the release of CL and cytidine monophosphate. Cardiolipin remodelling begins with the removal of an acyl chain to form 1-monolysocardiolipin (1-MLCL) via the lipase Cld1p. This is followed by the enzyme Taz1p transferring an acyl chain from a phospholipid (e.g. phosphatidylcholine) to reform cardiolipin.

Reactions and transport
1. Hydrogen Ion + Glycerone phosphate + NADPH => NADP + Glycerol 3-phosphate
2. (2E)-Hexadecenoyl-CoA + Glycerol 3-phosphate => Coenzyme A + 1-palmitoylglycerol 3-phosphate; catalyst: Glycerol-3-phosphate O-acyltransferase (GPT2, SCT1)
3. Palmityl-CoA + 1-palmitoylglycerol 3-phosphate => Coenzyme A + PA(12:0/18:1(11Z)); catalyst: oleoyl-CoA: lysophosphatidate acyltransferase (LOA1, ALE1, TGL4, SLC1, TGL5)
4. Transport: PA(12:0/18:1(11Z)) [Mitochondrial Outer Membrane] => PA(12:0/18:1(11Z)) [Inner Membrane]; transporter: Ups1/Mdm35p heterodimer (UPS1, MDM35)
5. Transport: PA(12:0/18:1(11Z)) [Endoplasmic Reticulum] => PA(12:0/18:1(11Z)) [Mitochondrial Outer Membrane]; transporter: ERMES COMPLEX (MMM1, MDM12, MDM10, MDM34)
6. PA(12:0/18:1(11Z)) + Cytidine triphosphate + Hydrogen Ion => CDP-DG(12:0/18:1(11Z)) + Pyrophosphate; catalyst: Phosphatidate cytidylyltransferase (CDS1, TAM41); EC 2.7.7.41
7. CDP-DG(12:0/18:1(11Z)) + Glycerol 3-phosphate => Cytidine monophosphate + Hydrogen Ion + PGP(12:0/18:1(11Z)); catalyst: CDP-diacylglycerol--glycerol-3-phosphate 3-phosphatidyltransferase (PGS1); EC 2.7.8.5
8. Water + PGP(12:0/18:1(11Z)) => PG(12:0/18:1(11Z)) + Phosphate; catalyst: Phosphatidylglycerophosphatase GEP4, mitochondrial (GEP4); EC 3.1.3.27
9. CDP-DG(18:1(11Z)/24:0) + PG(12:0/18:1(11Z)) => Cytidine monophosphate + Hydrogen Ion + CL(12:0/18:1(11Z)/18:1(11Z)/24:0); catalyst: Cardiolipin synthase (CMP-forming) (CRD1); EC 2.7.8.41
10. CL(12:0/18:1(11Z)/18:1(11Z)/24:0) => CL(12:0/18:1(11Z)/18:1(11Z)/24:0) (the change is not specified)
11. CL(12:0/18:1(11Z)/18:1(11Z)/24:0) => 1-MLCL(0:0/16:0/16:0/16:0); catalyst: lipase Cldp1 (CENPK1137D_3078)
12. 1-MLCL(0:0/16:0/16:0/16:0) => 2-MLCL(16:0/16:0/16:0/0:0)
13. 2-MLCL(16:0/16:0/16:0/0:0) => 2-MLCL(16:0/16:0/16:0/0:0) (the change is not specified)
14. 2-MLCL(16:0/16:0/16:0/0:0) => CL(12:0/18:1(11Z)/18:1(11Z)/24:0); catalyst: transacylase Taz1p (CENPK1137D_1833)

Proteins
Glycerol-3-phosphate O-acyltransferase 2 (GPT2, P36148); Glycerol-3-phosphate O-acyltransferase 1 (SCT1, P32784); acyl-CoA:lyso-phospholipid acyltransferase (ALE1, Q08548); Probable 1-acyl-sn-glycerol-3-phosphate acyltransferase (SLC1, P33333); Lipase 4 (TGL4, P36165); Lysophosphatidic acid:oleoyl-CoA acyltransferase 1 (LOA1, Q06508); Lipase 5 (TGL5, Q12043); CDP-diacylglycerol--glycerol-3-phosphate 3-phosphatidyltransferase (PGS1, P25578); Phosphatidate cytidylyltransferase, mitochondrial (TAM41, P53230); Phosphatidylglycerophosphatase GEP4, mitochondrial (GEP4, P38812); Protein UPS1, mitochondrial (UPS1, Q05776); Mitochondrial distribution and morphology protein 34 (MDM34, P53083); Phosphatidate cytidylyltransferase (CDS1, P38221); Mitochondrial distribution and morphology protein 35 (MDM35, O60200); Maintenance of mitochondrial morphology protein 1 (MMM1, P41800); Mitochondrial distribution and morphology protein 10 (MDM10, P18409); Mitochondrial distribution and morphology protein 12 (MDM12, Q92328); Cardiolipin synthase (CMP-forming) (CRD1, Q07560); lipase Cldp1 (CENPK1137D_3078, N1P9W4); transacylase Taz1p (CENPK1137D_1833, N1NWI7)

Metabolites
(2E)-Hexadecenoyl-CoA; 1-MLCL(0:0/16:0/16:0/16:0); 1-palmitoylglycerol 3-phosphate; 2-MLCL(16:0/16:0/16:0/0:0); CDP-DG(12:0/18:1(11Z)); CDP-DG(18:1(11Z)/24:0); CL(12:0/18:1(11Z)/18:1(11Z)/24:0); Coenzyme A; Cytidine monophosphate; Cytidine triphosphate; Glycerol 3-phosphate; Glycerone phosphate; Hydrogen Ion; NADP; NADPH; PA(12:0/18:1(11Z)); PG(12:0/18:1(11Z)); PGP(12:0/18:1(11Z)); Palmityl-CoA; Phosphate; Pyrophosphate; Water

References
PMID 8196651, PMID 7961476, PMID 15210723, PMID 7476212, PMID 8789261, PMID 9169874, PMID 11544256, PMID 8196765, PMID 24374639, PMID 7608137, PMID 1332308, PMID 8972579, PMID 8203164